Roseibacterium-elongatum (paromita98/RECONSTRUCTION-OF-GENOME-SCALE-METABOLIC-MODEL): L-isoleucine biosynthesis V
Organism: Roseicyclus elongatus
7 reactions and 5 genes.

1. Acetate:CoA ligase (AMP-forming) (rxn00175_c0), EC 6.2.1.1
   ATP + CoA + Acetate → PPi + H+ + AMP + Acetyl-CoA  (cytosol)
   Genes: NZ_CP004372_1_2118668_2117061 or NZ_CP004372_1_3227041_3228984 or NZ_CP004372_1_3516932_3515064 or NZ_CP004372_1_549935_551833
   KEGG R00235; MetaNetX MNXR95413

2. ATP:acetate adenylyltransferase (rxn00226_c0), EC 6.2.1.1
   ATP + Acetate → PPi + Acetyl adenylate  (cytosol)
   Genes: NZ_CP004372_1_2118668_2117061 or NZ_CP004372_1_3227041_3228984 or NZ_CP004372_1_3516932_3515064 or NZ_CP004372_1_549935_551833
   KEGG R00316; MetaNetX MNXR105307

3. acetyl adenylate:CoA acetyltransferase (rxn00176_c0), EC 6.2.1.1
   CoA + Acetyl adenylate → H+ + AMP + Acetyl-CoA  (cytosol)
   Genes: NZ_CP004372_1_2118668_2117061 or NZ_CP004372_1_3227041_3228984 or NZ_CP004372_1_3516932_3515064 or NZ_CP004372_1_549935_551833
   KEGG R00236; MetaNetX MNXR105304

4. L-Leucine:2-oxoglutarate aminotransferase (rxn00806_c0), EC 2.6.1.42
   2-Oxoglutarate + L-Leucine ⇌ L-Glutamate + 4MOP  (cytosol)
   Genes: NZ_CP004372_1_1203467_1204297
   KEGG R01090; MetaNetX MNXR96229

5. L-Valine:2-oxoglutarate aminotransferase (rxn00903_c0), EC 2.6.1.42
   2-Oxoglutarate + L-Valine ⇌ L-Glutamate + 3-Methyl-2-oxobutanoate  (cytosol)
   Genes: NZ_CP004372_1_1203467_1204297
   KEGG R01214; MetaNetX MNXR96230

6. L-Isoleucine:2-oxoglutarate aminotransferase (rxn01575_c0), EC 2.6.1.42
   2-Oxoglutarate + L-Isoleucine ⇌ L-Glutamate + 3MOP  (cytosol)
   Genes: NZ_CP004372_1_1203467_1204297
   KEGG R02199; MetaNetX MNXR96228

7. 2-oxobutanoate:ferredoxin 2-oxidoreductase (CoA-propionylating) (rxn05940_c0), EC 1.2.7.1, 1.2.7.2
   CoA + 2-Oxobutyrate + 2 Oxidizedferredoxin → H+ + CO2 + Propionyl-CoA + 2 Reducedferredoxin  (cytosol)

Genes: NZ_CP004372_1_2118668_2117061, NZ_CP004372_1_3227041_3228984, NZ_CP004372_1_3516932_3515064, NZ_CP004372_1_549935_551833, NZ_CP004372_1_1203467_1204297